# Degradation of aromatic compounds - Rhizobium rhododendri
KEGG pathway rrho01220
Organism: Rhizobium rhododendri (Prokaryotes > Bacteria > Alphaproteobacteria > Rhizobium)
Projected from a reference pathway through KEGG orthologs, so not all of it need apply to this organism.
Only part of this genome's gene assignments is listed here.
Class: Pathway map

## Catechol ortho-cleavage, catechol => 3-oxoadipate (module M00568, partly present)
1. Catechol => cis,cis-Muconate. Catechol + Oxygen <=> cis,cis-Muconate (R00817, EC 1.13.11.1). Catalysed by catechol 1,2-dioxygenase: PR018_19010.
2. cis,cis-Muconate => (S)-5-Oxo-2,5-dihydrofuran-2-acetate. Reaction R06989.
3. (S)-5-Oxo-2,5-dihydrofuran-2-acetate => 2-Oxo-2,3-dihydrofuran-5-acetate. Reaction R06990.
4. 2-Oxo-2,3-dihydrofuran-5-acetate => 3-Oxoadipate. 2-Oxo-2,3-dihydrofuran-5-acetate + H2O <=> 3-Oxoadipate (R02991, EC 3.1.1.24). Catalysed by 3-oxoadipate enol-lactonase: pcaD (PR018_06820).

## Further reactions
* Catechol => 2-Hydroxymuconate semialdehyde. Catechol + Oxygen <=> 2-Hydroxymuconate semialdehyde (R00816, EC 1.13.11.2). Catalysed by catechol 2,3-dioxygenase: PR018_03185.
* 2-Hydroxymuconate <=> gamma-Oxalocrotonate (R03966, EC 5.3.2.6). Catalysed by 4-oxalocrotonate tautomerase: PR018_13615.
* 4-Methylcatechol => 2-Hydroxy-5-methyl-cis,cis-muconic semialdehyde. 4-Methylcatechol + Oxygen <=> 2-Hydroxy-5-methyl-cis,cis-muconic semialdehyde (R05295, EC 1.13.11.2). Catalysed by catechol 2,3-dioxygenase: PR018_03185.
* 2-Hydroxy-5-methyl-cis,cis-muconate <=> 2-Oxo-5-methyl-cis-muconate (R05389, EC 5.3.2.6). Catalysed by 4-oxalocrotonate tautomerase: PR018_13615.
* trans-Cinnamate => cis-3-(3-Carboxyethenyl)-3,5-cyclohexadiene-1,2-diol. trans-Cinnamate + Oxygen + NADH + H+ <=> cis-3-(3-Carboxyethenyl)-3,5-cyclohexadiene-1,2-diol + NAD+ (R06783, EC 1.14.12.19). Catalysed by 3-phenylpropionate/trans-cinnamate dioxygenase ferredoxin reductase component: PR018_03730.
* trans-3-Hydroxycinnamate => trans-2,3-Dihydroxycinnamate. trans-3-Hydroxycinnamate + Oxygen + NADH + H+ <=> trans-2,3-Dihydroxycinnamate + H2O + NAD+ (R06787, EC 1.14.13.127). Catalysed by 3-(3-hydroxy-phenyl)propionate hydroxylase: PR018_19675.
* 4-Methylcatechol => 3-Methyl-cis,cis-hexadienedioate. 4-Methylcatechol + Oxygen <=> 3-Methyl-cis,cis-hexadienedioate (R05299, EC 1.13.11.1). Catalysed by catechol 1,2-dioxygenase: PR018_19010.
* 2-Carboxy-2,5-dihydro-5-oxofuran-2-acetate => 2-Oxo-2,3-dihydrofuran-5-acetate. 2-Carboxy-2,5-dihydro-5-oxofuran-2-acetate <=> 2-Oxo-2,3-dihydrofuran-5-acetate + CO2 (R03470, EC 4.1.1.44). Catalysed by 4-carboxymuconolactone decarboxylase: PR018_25305, PR018_26195.
* 2,3-Dihydroxytoluene => 2-Hydroxy-6-keto-2,4-heptadienoate. 2,3-Dihydroxytoluene + Oxygen <=> 2-Hydroxy-6-keto-2,4-heptadienoate (R04089, EC 1.13.11.2). Catalysed by catechol 2,3-dioxygenase: PR018_03185.
* epsilon-Caprolactone => 6-Hydroxyhexanoic acid. epsilon-Caprolactone + H2O <=> 6-Hydroxyhexanoic acid (R03751, EC 3.1.1.17). Catalysed by gluconolactonase: PR018_00910, PR018_18860, PR018_24630.
* 3-Vinylcatechol => 2-Hydroxy-6-oxoocta-2,4,7-trienoate. 3-Vinylcatechol + Oxygen <=> 2-Hydroxy-6-oxoocta-2,4,7-trienoate (R05404, EC 1.13.11.2). Catalysed by catechol 2,3-dioxygenase: PR018_03185.
* 2-Chloromaleylacetate => 2-Maleylacetate. 2-Chloromaleylacetate + NADH <=> 2-Maleylacetate + NAD+ + Cl- (R05355, EC 1.3.1.32). Catalysed by maleylacetate reductase: PR018_19015.
* 3-(3-Hydroxyphenyl)propanoic acid => 3-(2,3-Dihydroxyphenyl)propanoate. 3-(3-Hydroxyphenyl)propanoic acid + Oxygen + NADH + H+ <=> 3-(2,3-Dihydroxyphenyl)propanoate + H2O + NAD+ (R06786, EC 1.14.13.127). Catalysed by 3-(3-hydroxy-phenyl)propionate hydroxylase: PR018_19675.
* Phenylpropanoate => cis-3-(Carboxy-ethyl)-3,5-cyclo-hexadiene-1,2-diol. Phenylpropanoate + Oxygen + NADH + H+ <=> cis-3-(Carboxy-ethyl)-3,5-cyclo-hexadiene-1,2-diol + NAD+ (R06782, EC 1.14.12.19). Catalysed by 3-phenylpropionate/trans-cinnamate dioxygenase ferredoxin reductase component: PR018_03730.
* 1-Hydroxymethylnaphthalene => 1-Naphthaldehyde. 1-Hydroxymethylnaphthalene + NAD+ <=> 1-Naphthaldehyde + NADH + H+ (R06917, EC 1.1.1.1). Catalysed by S-(hydroxymethyl)glutathione dehydrogenase / alcohol dehydrogenase: PR018_07080; alcohol dehydrogenase, propanol-preferring: adhP (PR018_26895).
* (2-Naphthyl)methanol => 2-Naphthaldehyde. (2-Naphthyl)methanol + NAD+ <=> 2-Naphthaldehyde + NADH + H+ (R06927, EC 1.1.1.1). Catalysed by S-(hydroxymethyl)glutathione dehydrogenase / alcohol dehydrogenase: PR018_07080; alcohol dehydrogenase, propanol-preferring: adhP.
* 2-Bromomaleylacetate => 2-Maleylacetate. 2-Bromomaleylacetate + NADH + H+ <=> 2-Maleylacetate + NAD+ + Bromide (R07781, EC 1.3.1.32). Catalysed by maleylacetate reductase: PR018_19015.
